tarmod4 (hongzhonglu/AlphaGEM): Galactose metabolism
Organism: Saccharomyces cerevisiae S288C
10 reactions and 9 genes.

reaction | equation | compartment | EC | gene rule | PMID
r_4222: ATP:alpha-D-galactose 1-phosphotransferase | ATP + alpha-D-Galactose → ADP + alpha-D-galactose 1-phosphate + H+ | cytosol | - | Q09780 or Q9UT88 or O43056 or Q9HDU2 | -
r_0459: galactose-1-phosphate uridylyltransferase | alpha-D-galactose 1-phosphate + H+ + UTP → diphosphate + UDP-D-galactose | cytosol | 2.7.7.12 | Q9HDU5 | -
r_1070: UDPglucose 4-epimerase | UDP-D-glucose ⇌ UDP-D-galactose | cytosol | 5.1.3.2, 5.1.3.3 | Q9HDU3 | -
r_1071: UDPglucose--hexose-1-phosphate uridylyltransferase | alpha-D-galactose 1-phosphate + UDP-D-glucose ⇌ D-glucose 1-phosphate + UDP-D-galactose | cytosol | 2.7.7.12 | Q9HDU5 | -
r_1084: UTP-glucose-1-phosphate uridylyltransferase | D-glucose 1-phosphate + H+ + UTP ⇌ diphosphate + UDP-D-glucose | cytosol | 2.7.7.9 | P78811 or O59819 | 7588797
r_4393: ATP:D-tagatose 6-phosphotransferase | ATP + D-tagatose → ADP + H+ + D-tagatofuranose 6-phosphate | cytosol | 2.7.1.101 | - | -
r_4394: D-tagatose 6-phosphate 4-epimerase | D-tagatofuranose 6-phosphate ⇌ D-fructose 6-phosphate | cytosol | - | - | -
r_4585: a-galactosidase (stachyose) | H2O + stachyose → D-galactose + raffinose | cytosol | 3.2.1.22 | - | -
r_0458: galactokinase | ATP + D-galactose → ADP + alpha-D-galactose 1-phosphate + H+ | cytosol | 2.7.1.6 | Q09780 or O13963 or O43056 or Q9UT88 or Q9HDU2 | -
r_4586: stachyose synthase | sucrose + stachyose → 2 raffinose | cytosol | 2.4.1.- | - | -

Genes: Q09780, O13963, O43056, Q9UT88, Q9HDU2, Q9HDU5, Q9HDU3, P78811, O59819